Glycerophospholipid metabolism in Pseudomonas mendocina DLHK (part 2 of 2)
Subsystem of AGORA2 Pseudomonas mendocina DLHK, a genome-scale metabolic model of Pseudomonas mendocina DLHK, version 2.01. It holds 181 reactions and 33 genes.
Reactions are grouped by the subsystem they have in other AGORA2 strains.

92. anteisoheptadecanoyl-CDPdiacylglycerol-serine O-phosphatidyltransferase, EC 2.7.8.8
   CDP-1,2-dianteisoheptadecanoylglycerol (14-methyl-hexadecanoyl, anteiso-C17) + L-serine => CMP + H+ + Phosphatidylserine (14-methyl-hexadecanoyl, anteiso-C17)  (cytoplasm)
   Genes: A471_RS09135
   MetaNetX MNXR28684

93. anteisoheptadecanoyl-phosphatidylserine decarboxylase, EC 4.1.1.65
   H+ + Phosphatidylserine (14-methyl-hexadecanoyl, anteiso-C17) => CO2 + Phosphatidylethanolamine (14-methyl-hexadecanoyl, anteiso-C17)  (cytoplasm)
   Genes: A471_RS18190
   MetaNetX MNXR28690

94. isotetradecanoyl-glycerol-3-phosphate O-acyltransferase, EC 2.3.1.15
   Glycerol 3-phosphate + H+ + fa1coa,Iso-C14:0 CoA Isotetradecanoyl-CoA => 1-isotetradecanoyl-sn-glycerol 3-phosphate (12-methyl-tridecanoyl, iso-C14) + CoA  (cytoplasm)
   Genes: A471_RS11495 or (A471_RS14415 and A471_RS20190)
   MetaNetX MNXR28664

95. isotetradecanoyl-1-acylglycerol-3-phosphate O-acyltransferase, EC 2.3.1.51
   1-isotetradecanoyl-sn-glycerol 3-phosphate (12-methyl-tridecanoyl, iso-C14) + fa1coa,Iso-C14:0 CoA Isotetradecanoyl-CoA => CoA + H+ + 1,2-diisotetradecanoyl-sn-glycerol 3-phosphate (12-methyl-tridecanoyl, iso-C14)  (cytoplasm)
   Genes: A471_RS05665 or A471_RS18005 or A471_RS03335 or A471_RS05690 or A471_RS20945 or A471_RS12705
   MetaNetX MNXR28673

96. isotetradecanoyl-phosphatidate cytidylyltransferase, EC 2.7.7.41
   CTP + H+ + 1,2-diisotetradecanoyl-sn-glycerol 3-phosphate (12-methyl-tridecanoyl, iso-C14) => CDP-1,2-diisotetradecanoylglycerol (12-methyl-tridecanoyl, iso-C14) + Diphosphate  (cytoplasm)
   Genes: A471_RS11665 or A471_RS05660
   MetaNetX MNXR80503

97. isotetradecanoyl-CDPdiacylglycerolsn-glycerol-3-phosphate 3-phosphatidyltransferase, EC 2.7.8.5
   CDP-1,2-diisotetradecanoylglycerol (12-methyl-tridecanoyl, iso-C14) + Glycerol 3-phosphate => CMP + H+ + Phosphatidylglycerophosphate (12-methyltridecanoyl, iso-C14)  (cytoplasm)
   Genes: A471_RS02320 or A471_RS05685
   MetaNetX MNXR28718

98. isotetradecanoyl-Phosphatidylglycerophosphate phosphohydrolase, EC 3.1.3.27
   H2O + Phosphatidylglycerophosphate (12-methyltridecanoyl, iso-C14) => Phosphatidylglycerol (12-methyltridecanoyl, iso-C14) + phosphate  (cytoplasm)
   Genes: A471_RS11220
   MetaNetX MNXR28724

99. isotetradecanoyl-CDPdiacylglycerol-serine O-phosphatidyltransferase, EC 2.7.8.8
   CDP-1,2-diisotetradecanoylglycerol (12-methyl-tridecanoyl, iso-C14) + L-serine => CMP + H+ + Phosphatidylserine (12-methyl-tridecanoyl, iso-C14)  (cytoplasm)
   Genes: A471_RS09135
   MetaNetX MNXR28685

100. isotetradecanoyl-phosphatidylserine decarboxylase, EC 4.1.1.65
   H+ + Phosphatidylserine (12-methyl-tridecanoyl, iso-C14) => CO2 + Phosphatidylethanolamine (12-methyl-tridecanoyl, iso-C14)  (cytoplasm)
   Genes: A471_RS18190
   MetaNetX MNXR28691

101. isopentadecanoyl-glycerol-3-phosphate O-acyltransferase, EC 2.3.1.15
   Glycerol 3-phosphate + H+ + fa3coa,Iso-C15:0 CoA Isopentadecanoyl-CoA => 1-isopentadecanoyl-sn-glycerol 3-phosphate (13-methyl-tetradecanoyl, iso-C15) + CoA  (cytoplasm)
   Genes: A471_RS11495 or (A471_RS20190 and A471_RS14415)
   MetaNetX MNXR28665

102. isopentadecanoyl-1-acylglycerol-3-phosphate O-acyltransferase, EC 2.3.1.51
   1-isopentadecanoyl-sn-glycerol 3-phosphate (13-methyl-tetradecanoyl, iso-C15) + fa3coa,Iso-C15:0 CoA Isopentadecanoyl-CoA => CoA + H+ + 1,2-diisopentadecanoyl-sn-glycerol 3-phosphate (13-methyl-tetradecanoyl, iso-C15)  (cytoplasm)
   Genes: A471_RS12705 or A471_RS05690 or A471_RS20945 or A471_RS03335 or A471_RS18005 or A471_RS05665
   MetaNetX MNXR28674

103. isopentadecanoyl-phosphatidate cytidylyltransferase, EC 2.7.7.41
   CTP + H+ + 1,2-diisopentadecanoyl-sn-glycerol 3-phosphate (13-methyl-tetradecanoyl, iso-C15) => CDP-1,2-diisopentadecanoylglycerol (13-methyl-tetradecanoyl, iso-C15) + Diphosphate  (cytoplasm)
   Genes: A471_RS11665 or A471_RS05660
   MetaNetX MNXR80504

104. isopentadecanoyl-CDPdiacylglycerolsn-glycerol-3-phosphate 3-phosphatidyltransferase, EC 2.7.8.5
   CDP-1,2-diisopentadecanoylglycerol (13-methyl-tetradecanoyl, iso-C15) + Glycerol 3-phosphate => CMP + H+ + Phosphatidylglycerophosphate (13-methyltetradecanoyl, iso-C15)  (cytoplasm)
   Genes: A471_RS05685 or A471_RS02320
   MetaNetX MNXR28719

105. isopentadecanoyl-Phosphatidylglycerophosphate phosphohydrolase, EC 3.1.3.27
   H2O + Phosphatidylglycerophosphate (13-methyltetradecanoyl, iso-C15) => Phosphatidylglycerol (13-methyltetradecanoyl, iso-C15) + phosphate  (cytoplasm)
   Genes: A471_RS11220
   MetaNetX MNXR28725

106. isopentadecanoyl-CDPdiacylglycerol-serine O-phosphatidyltransferase, EC 2.7.8.8
   CDP-1,2-diisopentadecanoylglycerol (13-methyl-tetradecanoyl, iso-C15) + L-serine => CMP + H+ + Phosphatidylserine (13-methyl-tetradecanoyl, iso-C15)  (cytoplasm)
   Genes: A471_RS09135
   MetaNetX MNXR28686

107. isopentadecanoyl-phosphatidylserine decarboxylase, EC 4.1.1.65
   H+ + Phosphatidylserine (13-methyl-tetradecanoyl, iso-C15) => CO2 + Phosphatidylethanolamine (13-methyl-tetradecanoyl, iso-C15)  (cytoplasm)
   Genes: A471_RS18190
   MetaNetX MNXR28692

108. isohexadecanoyl-glycerol-3-phosphate O-acyltransferase, EC 2.3.1.15
   Glycerol 3-phosphate + H+ + fa6coa,Iso-C16:0 CoA Isohexadecanoyl-CoA => 1-isohexadecanoyl-sn-glycerol 3-phosphate (14-methyl-pentadecanoyl, iso-C16) + CoA  (cytoplasm)
   Genes: A471_RS11495 or (A471_RS20190 and A471_RS14415)
   MetaNetX MNXR28667

109. isohexadecanoyl-1-acylglycerol-3-phosphate O-acyltransferase, EC 2.3.1.51
   1-isohexadecanoyl-sn-glycerol 3-phosphate (14-methyl-pentadecanoyl, iso-C16) + fa6coa,Iso-C16:0 CoA Isohexadecanoyl-CoA => CoA + H+ + 1,2-diisohexadecanoyl-sn-glycerol 3-phosphate (14-methyl-pentadecanoyl, iso-C16)  (cytoplasm)
   Genes: A471_RS03335 or A471_RS18005 or A471_RS05665 or A471_RS12705 or A471_RS05690 or A471_RS20945
   MetaNetX MNXR28676

110. isohexadecanoyl-phosphatidate cytidylyltransferase, EC 2.7.7.41
   CTP + H+ + 1,2-diisohexadecanoyl-sn-glycerol 3-phosphate (14-methyl-pentadecanoyl, iso-C16) => CDP-1,2-diisohexadecanoylglycerol (14-methyl-pentadecanoyl, iso-C16) + Diphosphate  (cytoplasm)
   Genes: A471_RS05660 or A471_RS11665
   MetaNetX MNXR80506

111. isohexadecanoyl-CDPdiacylglycerolsn-glycerol-3-phosphate 3-phosphatidyltransferase, EC 2.7.8.5
   CDP-1,2-diisohexadecanoylglycerol (14-methyl-pentadecanoyl, iso-C16) + Glycerol 3-phosphate => CMP + H+ + Phosphatidylglycerophosphate (14-methylpentadecanoyl, iso-C16)  (cytoplasm)
   Genes: A471_RS05685 or A471_RS02320
   MetaNetX MNXR28721

112. isohexadecanoyl-Phosphatidylglycerophosphate phosphohydrolase, EC 3.1.3.27
   H2O + Phosphatidylglycerophosphate (14-methylpentadecanoyl, iso-C16) => Phosphatidylglycerol (14-methylpentadecanoyl, iso-C16) + phosphate  (cytoplasm)
   Genes: A471_RS11220
   MetaNetX MNXR28727

113. isohexadecanoyl-CDPdiacylglycerol-serine O-phosphatidyltransferase, EC 2.7.8.8
   CDP-1,2-diisohexadecanoylglycerol (14-methyl-pentadecanoyl, iso-C16) + L-serine => CMP + H+ + Phosphatidylserine (14-methyl-pentadecanoyl, iso-C16)  (cytoplasm)
   Genes: A471_RS09135
   MetaNetX MNXR28688

114. isohexadecanoyl-phosphatidylserine decarboxylase, EC 4.1.1.65
   H+ + Phosphatidylserine (14-methyl-pentadecanoyl, iso-C16) => CO2 + Phosphatidylethanolamine (14-methyl-pentadecanoyl, iso-C16)  (cytoplasm)
   Genes: A471_RS18190
   MetaNetX MNXR28694

115. isoheptadecanoyl-glycerol-3-phosphate O-acyltransferase, EC 2.3.1.15
   Glycerol 3-phosphate + fa11coa, Iso-C17:0 CoA Isoheptadecanoyl-CoA => 1-isoheptadecanoyl-sn-glycerol 3-phosphate (15-methyl-hexadecanoyl, iso-C17) + CoA  (cytoplasm)
   Genes: A471_RS11495 or (A471_RS14415 and A471_RS20190)
   MetaNetX MNXR28662

116. isoheptadecanoyl-1-acylglycerol-3-phosphate O-acyltransferase, EC 2.3.1.51
   1-isoheptadecanoyl-sn-glycerol 3-phosphate (15-methyl-hexadecanoyl, iso-C17) + fa11coa, Iso-C17:0 CoA Isoheptadecanoyl-CoA => CoA + 1,2-diisoheptadecanoyl-sn-glycerol 3-phosphate (15-methyl-hexadecanoyl, iso-C17)  (cytoplasm)
   Genes: A471_RS03335 or A471_RS18005 or A471_RS05665 or A471_RS12705 or A471_RS20945 or A471_RS05690
   MetaNetX MNXR28672

117. isoheptadecanoyl-phosphatidate cytidylyltransferase, EC 2.7.7.41
   CTP + H+ + 1,2-diisoheptadecanoyl-sn-glycerol 3-phosphate (15-methyl-hexadecanoyl, iso-C17) => CDP-1,2-diisoheptadecanoylglycerol (15-methyl-hexadecanoyl, iso-C17) + Diphosphate  (cytoplasm)
   Genes: A471_RS05660 or A471_RS11665
   MetaNetX MNXR80501

118. isoheptadecanoyl-CDPdiacylglycerolsn-glycerol-3-phosphate 3-phosphatidyltransferase, EC 2.7.8.5
   CDP-1,2-diisoheptadecanoylglycerol (15-methyl-hexadecanoyl, iso-C17) + Glycerol 3-phosphate => CMP + H+ + Phosphatidylglycerophosphate (15-methyl-hexadecanoyl, iso-C17)  (cytoplasm)
   Genes: A471_RS02320 or A471_RS05685
   MetaNetX MNXR28716

119. isoheptadecanoyl-Phosphatidylglycerophosphate phosphohydrolase, EC 3.1.3.27
   H2O + Phosphatidylglycerophosphate (15-methyl-hexadecanoyl, iso-C17) => Phosphatidylglycerol (15-methyl-hexadecanoyl, iso-C17) + phosphate  (cytoplasm)
   Genes: A471_RS11220
   MetaNetX MNXR28722

120. isoheptadecanoyl-CDPdiacylglycerol-serine O-phosphatidyltransferase, EC 2.7.8.8
   CDP-1,2-diisoheptadecanoylglycerol (15-methyl-hexadecanoyl, iso-C17) + L-serine => CMP + H+ + Phosphatidylserine (15-methyl-hexadecanoyl, iso-C17)  (cytoplasm)
   Genes: A471_RS09135
   MetaNetX MNXR28683

121. isoheptadecanoyl-phosphatidylserine decarboxylase, EC 4.1.1.65
   H+ + Phosphatidylserine (15-methyl-hexadecanoyl, iso-C17) => CO2 + Phosphatidylethanolamine (15-methyl-hexadecanoyl, iso-C17)  (cytoplasm)
   Genes: A471_RS18190
   MetaNetX MNXR28689

122. Glycerol-3-Phosphate Dehydrogenase (NAD), EC 1.1.1.94
   Glycerol 3-phosphate + NAD+ <=> Dihydroxyacetone phosphate + H+ + NADH  (cytoplasm)
   Genes: A471_RS02795
   MetaNetX MNXR2438

123. Alkaline Phosphatase, EC 3.1.3.1
   Dihydroxyacetone phosphate + H2O => glycerone + phosphate  (cytoplasm)
   Genes: A471_RS06090
   MetaNetX MNXR662

124. glycerol-3-phosphate dehydrogenase (NADP), EC 1.1.1.94
   Glycerol 3-phosphate + NADP+ => Dihydroxyacetone phosphate + H+ + NADPH  (cytoplasm)
   Genes: A471_RS02795
   Rhea 11099; KEGG R00844; MetaNetX MNXR99877

125. glycerol-3-phosphate dehydrogenase (ubiquinone-8), EC 1.1.99.5
   Glycerol 3-phosphate + Ubiquinone-8 => Dihydroxyacetone phosphate + Ubiquinol-8  (cytoplasm)
   Genes: A471_RS16895 or A471_RS14750
   MetaNetX MNXR69074

126. glycerol-3-phosphate dehydrogenase (menaquinone-8), EC 1.1.99.5
   Glycerol 3-phosphate + Menaquinone 8 => Dihydroxyacetone phosphate + Menaquinol 8  (cytoplasm)
   Genes: A471_RS14750 or A471_RS16895
   MetaNetX MNXR26706

127. glycerol-3-phosphate dehydrogenase (demethylmenaquinone-8), EC 1.1.99.5
   2-Demethylmenaquinone 8 + Glycerol 3-phosphate => 2-Demethylmenaquinol 8 + Dihydroxyacetone phosphate  (cytoplasm)
   Genes: A471_RS14750 or A471_RS16895
   MetaNetX MNXR69075

128. glycerol 3 phosphate dehydrogenase FAD irreversible
   FAD + Glycerol 3-phosphate => Dihydroxyacetone phosphate + FADH2  (cytoplasm)
   Genes: A471_RS14750 or A471_RS16895

129. Phosphatidylserine syntase (n-C14:0), EC 2.7.8.8
   CDP-1,2-ditetradecanoylglycerol + L-serine => CMP + H+ + phosphatidylserine (ditetradecanoyl, n-C14:0)  (cytoplasm)
   Genes: A471_RS09135
   MetaNetX MNXR69813

130. Phosphatidylserine decarboxylase (n-C14:0), EC 4.1.1.65
   H+ + phosphatidylserine (ditetradecanoyl, n-C14:0) => CO2 + phosphatidylethanolamine (ditetradecanoyl, n-C14:0)  (cytoplasm)
   Genes: A471_RS18190
   MetaNetX MNXR69802

131. diacylglycerol kinase (n-C12:0), EC 2.7.1.107
   1,2-Diacyl-sn-glycerol (didodecanoyl, n-C12:0) + ATP => ADP + H+ + 1,2-didodecanoyl-sn-glycerol 3-phosphate  (cytoplasm)
   Genes: A471_RS02860
   MetaNetX MNXR94179

132. diacylglycerol kinase (n-C14:0), EC 2.7.1.107
   1,2-Diacyl-sn-glycerol (ditetradecanoyl, n-C14:0) + ATP => ADP + H+ + 1,2-ditetradecanoyl-sn-glycerol 3-phosphate  (cytoplasm)
   Genes: A471_RS02860
   MetaNetX MNXR94180

133. diacylglycerol kinase (n-C14:1), EC 2.7.1.107
   1,2-Diacyl-sn-glycerol (ditetradec-7-enoyl, n-C14:1) + ATP => ADP + H+ + 1,2-ditetradec-7-enoyl-sn-glycerol 3-phosphate  (cytoplasm)
   Genes: A471_RS02860
   MetaNetX MNXR94181

134. diacylglycerol kinase (n-C16:0), EC 2.7.1.107
   1,2-Diacyl-sn-glycerol (dihexadecanoyl, n-C16:0) + ATP => ADP + H+ + 1,2-dihexadecanoyl-sn-glycerol 3-phosphate  (cytoplasm)
   Genes: A471_RS02860
   MetaNetX MNXR82117

135. diacylglycerol kinase (n-C16:1), EC 2.7.1.107
   1,2-Diacyl-sn-glycerol (dihexadec-9-enoyl, n-C16:1) + ATP => ADP + H+ + 1,2-dihexadec-9-enoyl-sn-glycerol 3-phosphate  (cytoplasm)
   Genes: A471_RS02860
   MetaNetX MNXR94182

136. diacylglycerol kinase (n-C18:0), EC 2.7.1.107
   1,2-Diacyl-sn-glycerol (dioctadecanoyl, n-C18:0) + ATP => ADP + H+ + 1,2-dioctadecanoyl-sn-glycerol 3-phosphate  (cytoplasm)
   Genes: A471_RS02860
   MetaNetX MNXR94183

137. diacylglycerol kinase (n-C18:1), EC 2.7.1.107
   1,2-Diacyl-sn-glycerol (dioctadec-11-enoyl, n-C18:1) + ATP => ADP + H+ + 1,2-dioctadec-11-enoyl-sn-glycerol 3-phosphate  (cytoplasm)
   Genes: A471_RS02860
   MetaNetX MNXR94184

138. Glycerophosphodiester Phosphodiesterase (Glycerophosphocholine), EC 3.1.4.2, 3.1.4.46
   sn-Glycero-3-phosphocholine + H2O => Choline + Glycerol 3-phosphate + H+  (cytoplasm)
   Genes: A471_RS14525 or A471_RS21015 or A471_RS22045
   Rhea 16064; KEGG R01030; MetaNetX MNXR100410

139. anteisoheptadecanoyl-Diacylglycerol kinase, EC 2.7.1.107
   1,2-Dianteisoheptadecanoyl-sn-glycerol + ATP => ADP + H+ + 1,2-dianteisoheptadecanoyl-sn-glycerol 3-phosphate (14-methyl-hexadecanoyl, anteiso-C17)  (cytoplasm)
   Genes: A471_RS02860
   MetaNetX MNXR28711

140. anteisopentadecanoyl-Diacylglycerol kinase, EC 2.7.1.107
   1,2-Dianteisopentadecanoyl-sn-glycerol + ATP => ADP + H+ + 1,2-dianteisopentadecanoyl-sn-glycerol 3-phosphate (12-methyl-tetradecanoyl, anteiso-C15)  (cytoplasm)
   Genes: A471_RS02860
   MetaNetX MNXR28714

141. isoheptadecanoyl-Diacylglycerol kinase, EC 2.7.1.107
   1,2-Diisoheptadecanoyl-sn-glycerol + ATP => ADP + H+ + 1,2-diisoheptadecanoyl-sn-glycerol 3-phosphate (15-methyl-hexadecanoyl, iso-C17)  (cytoplasm)
   Genes: A471_RS02860
   MetaNetX MNXR28710

142. isohexadecanoyl-Diacylglycerol kinase, EC 2.7.1.107
   1,2-Diisohexadecanoyl-sn-glycerol + ATP => ADP + H+ + 1,2-diisohexadecanoyl-sn-glycerol 3-phosphate (14-methyl-pentadecanoyl, iso-C16)  (cytoplasm)
   Genes: A471_RS02860
   MetaNetX MNXR28715

143. isopentadecanoyl-Diacylglycerol kinase, EC 2.7.1.107
   1,2-Diisopentadecanoyl-sn-glycerol + ATP => ADP + H+ + 1,2-diisopentadecanoyl-sn-glycerol 3-phosphate (13-methyl-tetradecanoyl, iso-C15)  (cytoplasm)
   Genes: A471_RS02860
   MetaNetX MNXR28713

144. isotetradecanoyl-Diacylglycerol kinase, EC 2.7.1.107
   1,2-Diisotetradecanoyl-sn-glycerol + ATP => ADP + H+ + 1,2-diisotetradecanoyl-sn-glycerol 3-phosphate (12-methyl-tridecanoyl, iso-C14)  (cytoplasm)
   Genes: A471_RS02860
   MetaNetX MNXR28712

145. Lysophospholipase L1 (2-acylglycerophosphoethanolamine, n-C12:0), EC 3.1.1.5
   1-Acyl-sn-glycero-3-phosphoethanolamine (n-C12:0) + H2O => laurate + sn-Glycero-3-phosphoethanolamine + H+  (cytoplasm)
   Genes: A471_RS21175 or A471_RS15055
   MetaNetX MNXR94194

146. Glycerophosphodiester phosphodiesterase (Glycerophosphoethanolamine), EC 3.1.4.46
   sn-Glycero-3-phosphoethanolamine + H2O => Ethanolamine + Glycerol 3-phosphate + H+  (cytoplasm)
   Genes: A471_RS22045 or A471_RS14525 or A471_RS21015
   MetaNetX MNXR2803

147. Lysophospholipase L1 (2-acylglycerophosphoethanolamine, n-C14:0), EC 3.1.1.5
   1-Acyl-sn-glycero-3-phosphoethanolamine (n-C14:0) + H2O => sn-Glycero-3-phosphoethanolamine + H+ + tetradecanoate (n-C14:0)  (cytoplasm)
   Genes: A471_RS15055 or A471_RS21175
   MetaNetX MNXR3277

148. Lysophospholipase L1 (2-acylglycerophosphoethanolamine, n-C14:1), EC 3.1.1.5
   1-Acyl-sn-glycero-3-phosphoethanolamine (n-C14:1) + H2O => sn-Glycero-3-phosphoethanolamine + H+ + tetradecenoate (n-C14:1)  (cytoplasm)
   Genes: A471_RS21175 or A471_RS15055
   MetaNetX MNXR94195

149. Lysophospholipase L1 (2-acylglycerophosphoethanolamine, n-C16:0), EC 3.1.1.5
   1-Acyl-sn-glycero-3-phosphoethanolamine (n-C16:0) + H2O => sn-Glycero-3-phosphoethanolamine + H+ + Hexadecanoate (n-C16:0)  (cytoplasm)
   Genes: A471_RS15055 or A471_RS21175
   MetaNetX MNXR3279

150. Lysophospholipase L1 (2-acylglycerophosphoethanolamine, n-C16:1), EC 3.1.1.5
   1-Acyl-sn-glycero-3-phosphoethanolamine (n-C16:1) + H2O => sn-Glycero-3-phosphoethanolamine + H+ + Hexadecenoate (n-C16:1)  (cytoplasm)
   Genes: A471_RS15055 or A471_RS21175
   MetaNetX MNXR94196

151. Lysophospholipase L1 (2-acylglycerophosphoethanolamine, n-C18:0), EC 3.1.1.5
   1-Acyl-sn-glycero-3-phosphoethanolamine (n-C18:0) + H2O => sn-Glycero-3-phosphoethanolamine + H+ + octadecanoate (n-C18:0)  (cytoplasm)
   Genes: A471_RS15055 or A471_RS21175
   MetaNetX MNXR80382

152. Lysophospholipase L1 (2-acylglycerophosphoethanolamine, n-C18:1), EC 3.1.1.5
   1-Acyl-sn-glycero-3-phosphoethanolamine (n-C18:1) + H2O => sn-Glycero-3-phosphoethanolamine + H+ + octadecenoate (n-C18:1)  (cytoplasm)
   Genes: A471_RS15055 or A471_RS21175
   MetaNetX MNXR80383

153. Lysophospholipase L1 (2-acylglycerophosphoglycerol, n-C12:0), EC 3.1.1.5
   1-Acyl-sn-glycero-3-phosphoglycerol (n-C12:0) + H2O => laurate + Glycerophosphoglycerol + H+  (cytoplasm)
   Genes: A471_RS15055 or A471_RS21175
   MetaNetX MNXR94197

154. Glycerophosphodiester phosphodiesterase (Glycerophosphoglycerol), EC 3.1.4.46
   Glycerophosphoglycerol + H2O => Glycerol 3-phosphate + Glycerol + H+  (cytoplasm)
   Genes: A471_RS22045 or A471_RS14525 or A471_RS21015
   MetaNetX MNXR69183

155. Lysophospholipase L1 (2-acylglycerophosphoglycerol, n-C14:0), EC 3.1.1.5
   1-Acyl-sn-glycero-3-phosphoglycerol (n-C14:0) + H2O => Glycerophosphoglycerol + H+ + tetradecanoate (n-C14:0)  (cytoplasm)
   Genes: A471_RS15055 or A471_RS21175
   MetaNetX MNXR94198

156. Lysophospholipase L1 (2-acylglycerophosphoglycerol, n-C14:1), EC 3.1.1.5
   1-Acyl-sn-glycero-3-phosphoglycerol (n-C14:1) + H2O => Glycerophosphoglycerol + H+ + tetradecenoate (n-C14:1)  (cytoplasm)
   Genes: A471_RS21175 or A471_RS15055
   MetaNetX MNXR94199

157. Lysophospholipase L1 (2-acylglycerophosphoglycerol, n-C16:0), EC 3.1.1.5
   1-Acyl-sn-glycero-3-phosphoglycerol (n-C16:0) + H2O => Glycerophosphoglycerol + H+ + Hexadecanoate (n-C16:0)  (cytoplasm)
   Genes: A471_RS15055 or A471_RS21175
   MetaNetX MNXR94200

158. Lysophospholipase L1 (2-acylglycerophosphoglycerol, n-C16:1), EC 3.1.1.5
   1-Acyl-sn-glycero-3-phosphoglycerol (n-C16:1) + H2O => Glycerophosphoglycerol + H+ + Hexadecenoate (n-C16:1)  (cytoplasm)
   Genes: A471_RS15055 or A471_RS21175
   MetaNetX MNXR94201

159. Lysophospholipase L1 (2-acylglycerophosphoglycerol, n-C18:0), EC 3.1.1.5
   1-Acyl-sn-glycero-3-phosphoglycerol (n-C18:0) + H2O => Glycerophosphoglycerol + H+ + octadecanoate (n-C18:0)  (cytoplasm)
   Genes: A471_RS21175 or A471_RS15055
   MetaNetX MNXR94202

160. Lysophospholipase L1 (2-acylglycerophosphoglycerol, n-C18:1), EC 3.1.1.5
   1-Acyl-sn-glycero-3-phosphoglycerol (n-C18:1) + H2O => Glycerophosphoglycerol + H+ + octadecenoate (n-C18:1)  (cytoplasm)
   Genes: A471_RS21175 or A471_RS15055
   MetaNetX MNXR69346

161. Lysophospholipase L2 (2-acylglycerophosphotidate, n-C12:0), EC 3.1.1.5
   2-dodecanoyl-sn-glycerol 3-phosphate + H2O => laurate + Glycerol 3-phosphate + 2 H+  (cytoplasm)
   Genes: A471_RS15055 or A471_RS21175
   MetaNetX MNXR69347

162. Lysophospholipase L2 (2-acylglycerophosphotidate, n-C14:0), EC 3.1.1.5
   2-tetradecanoyl-sn-glycerol 3-phosphate + H2O => Glycerol 3-phosphate + 2 H+ + tetradecanoate (n-C14:0)  (cytoplasm)
   Genes: A471_RS21175 or A471_RS15055
   MetaNetX MNXR69348

163. Lysophospholipase L2 (2-acylglycerophosphotidate, n-C14:1), EC 3.1.1.5
   2-tetradec-7-enoyl-sn-glycerol 3-phosphate + H2O => Glycerol 3-phosphate + 2 H+ + tetradecenoate (n-C14:1)  (cytoplasm)
   Genes: A471_RS21175 or A471_RS15055
   MetaNetX MNXR69349

164. Lysophospholipase L2 (2-acylglycerophosphotidate, n-C16:0), EC 3.1.1.5
   2-hexadecanoyl-sn-glycerol 3-phosphate + H2O => Glycerol 3-phosphate + 2 H+ + Hexadecanoate (n-C16:0)  (cytoplasm)
   Genes: A471_RS15055 or A471_RS21175
   MetaNetX MNXR83224

165. Lysophospholipase L2 (2-acylglycerophosphotidate, n-C16:1), EC 3.1.1.5
   2-hexadec-9-enoyl-sn-glycerol 3-phosphate + H2O => Glycerol 3-phosphate + 2 H+ + Hexadecenoate (n-C16:1)  (cytoplasm)
   Genes: A471_RS21175 or A471_RS15055
   MetaNetX MNXR80385

166. Lysophospholipase L2 (2-acylglycerophosphotidate, n-C18:0), EC 3.1.1.5
   2-octadecanoyl-sn-glycerol 3-phosphate + H2O => Glycerol 3-phosphate + 2 H+ + octadecanoate (n-C18:0)  (cytoplasm)
   Genes: A471_RS21175 or A471_RS15055
   MetaNetX MNXR83225

167. Lysophospholipase L2 (2-acylglycerophosphotidate, n-C18:1), EC 3.1.1.5
   2-octadec-11-enoyl-sn-glycerol 3-phosphate + H2O => Glycerol 3-phosphate + 2 H+ + octadecenoate (n-C18:1)  (cytoplasm)
   Genes: A471_RS21175 or A471_RS15055
   MetaNetX MNXR69352

168. Lysophospholipase L2 (2-acylglycerophosphoethanolamine, n-C12:0), EC 3.1.1.5
   2-Acyl-sn-glycero-3-phosphoethanolamine (n-C12:0) + H2O => laurate + sn-Glycero-3-phosphoethanolamine + H+  (cytoplasm)
   Genes: A471_RS21175 or A471_RS15055
   MetaNetX MNXR94217

169. Lysophospholipase L2 (2-acylglycerophosphoethanolamine, n-C14:0), EC 3.1.1.5
   2-Acyl-sn-glycero-3-phosphoethanolamine (n-C14:0) + H2O => sn-Glycero-3-phosphoethanolamine + H+ + tetradecanoate (n-C14:0)  (cytoplasm)
   Genes: A471_RS15055 or A471_RS21175
   MetaNetX MNXR3312

170. Lysophospholipase L2 (2-acylglycerophosphoethanolamine, n-C14:1), EC 3.1.1.5
   2-Acyl-sn-glycero-3-phosphoethanolamine (n-C14:1) + H2O => sn-Glycero-3-phosphoethanolamine + H+ + tetradecenoate (n-C14:1)  (cytoplasm)
   Genes: A471_RS21175 or A471_RS15055
   MetaNetX MNXR94218

171. Lysophospholipase L2 (2-acylglycerophosphoethanolamine, n-C16:0), EC 3.1.1.5
   2-Acyl-sn-glycero-3-phosphoethanolamine (n-C16:0) + H2O => sn-Glycero-3-phosphoethanolamine + H+ + Hexadecanoate (n-C16:0)  (cytoplasm)
   Genes: A471_RS15055 or A471_RS21175
   MetaNetX MNXR69370

172. Lysophospholipase L2 (2-acylglycerophosphoethanolamine, n-C16:1), EC 3.1.1.5
   2-Acyl-sn-glycero-3-phosphoethanolamine (n-C16:1) + H2O => sn-Glycero-3-phosphoethanolamine + H+ + Hexadecenoate (n-C16:1)  (cytoplasm)
   Genes: A471_RS15055 or A471_RS21175
   MetaNetX MNXR94219

173. Lysophospholipase L2 (2-acylglycerophosphoethanolamine, n-C18:0), EC 3.1.1.5
   2-Acyl-sn-glycero-3-phosphoethanolamine (n-C18:0) + H2O => sn-Glycero-3-phosphoethanolamine + H+ + octadecanoate (n-C18:0)  (cytoplasm)
   Genes: A471_RS21175 or A471_RS15055
   MetaNetX MNXR69371

174. Lysophospholipase L2 (2-acylglycerophosphoethanolamine, n-C18:1), EC 3.1.1.5
   2-Acyl-sn-glycero-3-phosphoethanolamine (n-C18:1) + H2O => sn-Glycero-3-phosphoethanolamine + H+ + octadecenoate (n-C18:1)  (cytoplasm)
   Genes: A471_RS15055 or A471_RS21175
   MetaNetX MNXR94220

175. Lysophospholipase L2 (2-acylglycerophosphoglycerol, n-C12:0), EC 3.1.1.5
   2-Acyl-sn-glycero-3-phosphoglycerol (n-C12:0) + H2O => laurate + Glycerophosphoglycerol + H+  (cytoplasm)
   Genes: A471_RS21175 or A471_RS15055
   MetaNetX MNXR94221

176. Lysophospholipase L2 (2-acylglycerophosphoglycerol, n-C14:0), EC 3.1.1.5
   2-Acyl-sn-glycero-3-phosphoglycerol (n-C14:0) + H2O => Glycerophosphoglycerol + H+ + tetradecanoate (n-C14:0)  (cytoplasm)
   Genes: A471_RS15055 or A471_RS21175
   MetaNetX MNXR94222

177. Lysophospholipase L2 (2-acylglycerophosphoglycerol, n-C14:1), EC 3.1.1.5
   2-Acyl-sn-glycero-3-phosphoglycerol (n-C14:1) + H2O => Glycerophosphoglycerol + H+ + tetradecenoate (n-C14:1)  (cytoplasm)
   Genes: A471_RS15055 or A471_RS21175
   MetaNetX MNXR94223

178. Lysophospholipase L2 (2-acylglycerophosphoglycerol, n-C16:0), EC 3.1.1.5
   2-Acyl-sn-glycero-3-phosphoglycerol (n-C16:0) + H2O => Glycerophosphoglycerol + H+ + Hexadecanoate (n-C16:0)  (cytoplasm)
   Genes: A471_RS15055 or A471_RS21175
   MetaNetX MNXR94224

179. Lysophospholipase L2 (2-acylglycerophosphoglycerol, n-C16:1), EC 3.1.1.5
   2-Acyl-sn-glycero-3-phosphoglycerol (n-C16:1) + H2O => Glycerophosphoglycerol + H+ + Hexadecenoate (n-C16:1)  (cytoplasm)
   Genes: A471_RS21175 or A471_RS15055
   MetaNetX MNXR94225

180. Lysophospholipase L2 (2-acylglycerophosphoglycerol, n-C18:0), EC 3.1.1.5
   2-Acyl-sn-glycero-3-phosphoglycerol (n-C18:0) + H2O => Glycerophosphoglycerol + H+ + octadecanoate (n-C18:0)  (cytoplasm)
   Genes: A471_RS15055 or A471_RS21175
   MetaNetX MNXR94226

181. Lysophospholipase L2 (2-acylglycerophosphoglycerol, n-C18:1), EC 3.1.1.5
   2-Acyl-sn-glycero-3-phosphoglycerol (n-C18:1) + H2O => Glycerophosphoglycerol + H+ + octadecenoate (n-C18:1)  (cytoplasm)
   Genes: A471_RS15055 or A471_RS21175
   MetaNetX MNXR94227